Pentose phosphate pathway in an organism or community that the file does not name
Subsystem of Leaf371 (apachecolab/GEM-Generation-Pipeline), a genome-scale metabolic model of an organism or community that the file does not name. It holds 27 reactions and 39 genes.

- 2-Dehydro-D-gluconate + H+ + NADPH -> D-Gluconate + NADP+ in the cytosol. 2-dehydro-D-gluconate reductase (NADPH) (EC 1.1.1.215), encoded by WP_062595886.1.
- ATP + D-Gluconate -> 6-Phospho-D-gluconate + ADP + H+ in the cytosol. Gluconokinase (EC 2.7.1.12), encoded by WP_082476957.1.
- 6-Phospho-D-gluconate -> 2-Dehydro-3-deoxy-D-gluconate 6-phosphate + H_2O in the cytosol. 6-phosphogluconate dehydratase (EC 4.2.1.12), encoded by WP_062595065.1.
- 2-Dehydro-3-deoxy-D-gluconate 6-phosphate -> Glyceraldehyde 3-phosphate + Pyruvate in the cytosol. 2-dehydro-3-deoxy-phosphogluconate aldolase (EC 4.1.2.14, 4.1.2.55), encoded by WP_062595901.1.
- Glyceraldehyde 3-phosphate + Sedoheptulose 7-phosphate <-> D-Erythrose 4-phosphate + D-Fructose 6-phosphate in the cytosol. Transaldolase (EC 2.2.1.2), encoded by WP_062591846.1.
- Sedoheptulose 1,7-bisphosphate <-> Dihydroxyacetone phosphate + D-Erythrose 4-phosphate in the cytosol. Sedoheptulose 1,7-bisphosphate D-glyceraldehyde-3-phosphate-lyase (EC 4.1.2.13), encoded by WP_062593624.1 or WP_062594294.1.
- D-Erythrose 4-phosphate + D-Xylulose 5-phosphate <-> D-Fructose 6-phosphate + Glyceraldehyde 3-phosphate in the cytosol. Transketolase (EC 2.2.1.1), encoded by WP_062595794.1 or WP_062597163.1 or WP_062597164.1 or (WP_062597163.1 and WP_062597164.1).
- Alpha-D-Ribose 5-phosphate + D-Xylulose 5-phosphate <-> Glyceraldehyde 3-phosphate + Sedoheptulose 7-phosphate in the cytosol. Transketolase (EC 2.2.1.1), encoded by WP_062595794.1 or WP_062597163.1 or WP_062597164.1 or (WP_062597163.1 and WP_062597164.1).
- Glycylphenylalanine + H_2O -> Glycine + L-Phenylalanine in the cytosol. Hydrolysis of glycylphenylalanine (EC 3.4.11.2), encoded by WP_062594733.1 or WP_062594851.1.
- 6-phospho-D-glucono-1,5-lactone + H_2O -> 6-Phospho-D-gluconate + H+ in the cytosol. 6-phosphogluconolactonase (EC 3.1.1.31), encoded by WP_062595064.1 or WP_156468227.1.
- 6-Phospho-D-gluconate + NADP+ -> CO_2 + NADPH + D-Ribulose 5-phosphate in the cytosol. Phosphogluconate dehydrogenase (EC 1.1.1.351, 1.1.1.44), encoded by WP_062592727.1 or WP_062596121.1 or WP_062597243.1.
- D-Ribulose 5-phosphate <-> D-Xylulose 5-phosphate in the cytosol. Ribulose 5-phosphate 3-epimerase (EC 5.1.3.1), encoded by WP_062593032.1 or WP_062593820.1.
- Alpha-D-Ribose 5-phosphate <-> D-Ribulose 5-phosphate in the cytosol. Ribose-5-phosphate isomerase (EC 5.3.1.6), encoded by WP_062592876.1 or WP_062595306.1.
- ATP + D Gluconate <-> 6-Phospho-D-gluconate + ADP + H+ in the cytosol. Gluconokinase (EC 2.7.1.12), encoded by WP_082477213.1.
- ATP + Deoxyribose -> 2-Deoxy-D-ribose 5-phosphate + ADP + H+ in the cytosol. Deoxyribokinase (EC 2.7.1.15), encoded by WP_062593982.1 or WP_062596184.1.
- 2-Deoxy-D-ribose 5-phosphate -> Acetaldehyde + Glyceraldehyde 3-phosphate in the cytosol. Deoxyribose-phosphate aldolase (EC 4.1.2.4), encoded by WP_062595500.1.
- 2-Deoxy-D-ribose 1-phosphate <-> 2-Deoxy-D-ribose 5-phosphate in the cytosol. Phosphopentomutase 2 (deoxyribose) (EC 5.4.2.7), encoded by WP_062595495.1.
- Beta D glucose 6 phosphate + NADP+ -> 6-phospho-D-glucono-1,5-lactone + H+ + NADPH in the cytosol. Beta-D-Glucose-6-phosphate NADP+ 1-oxoreductase (EC 1.1.1.363, 1.1.1.49), encoded by WP_062595063.1 or WP_082477415.1.
- D-Glucose 6-phosphate + NADP+ <-> 6-phospho-D-glucono-1,5-lactone + H+ + NADPH in the cytosol. Glucose 6-phosphate dehydrogenase (EC 1.1.1.363, 1.1.1.49), encoded by WP_062595063.1 or WP_082477415.1.
- D-Glucose [periplasm] + H_2O [periplasm] + Ubiquinone-8 [cytosol] -> D-Gluconate [periplasm] + H+ [periplasm] + Ubiquinol-8 [cytosol]. Glucose dehydrogenase (ubiquinone-8 as acceptor) (periplasm), encoded by WP_062593264.1 or WP_062594691.1.
- 5-Dehydro-D-gluconate + H+ + NADH <-> L-Idonate + NAD+ in the cytosol. L-idonate 5-dehydrogenase (EC 1.1.1.264, 1.1.1.366), no gene assigned.
- Alpha-D-Ribose 1-phosphate <-> Alpha-D-Ribose 5-phosphate in the cytosol. Phosphopentomutase (EC 5.4.2.2, 5.4.2.7), encoded by WP_062595495.1 or WP_062595878.1.
- ATP + Alpha-D-Ribose 5-phosphate <-> AMP + H+ + 5-Phospho-alpha-D-ribose 1-diphosphate in the cytosol. Phosphoribosylpyrophosphate synthetase (EC 2.7.6.1), encoded by WP_062592241.1.
- ATP + D-Ribose -> ADP + H+ + Alpha-D-Ribose 5-phosphate in the cytosol. Ribokinase (EC 2.7.1.15), encoded by WP_062593982.1 or WP_062595246.1 or WP_062596983.1.
- ATP + D-Ribulose -> ADP + H+ + D-Ribulose 5-phosphate in the cytosol. D-ribulokinase (D-ribulose) (EC 2.7.1.16, 2.7.1.47), encoded by WP_062593989.1 or WP_062596061.1.
- ATP + L-Ribulose -> ADP + H+ + L-Ribulose 5-phosphate in the cytosol. L-ribulokinase (L-ribulose) (EC 2.7.1.16), encoded by WP_062591847.1 or WP_062593989.1.
- ATP + D-Xylulose -> ADP + H+ + D-Xylulose 5-phosphate in the cytosol. Xylulokinase (EC 2.7.1.17), encoded by WP_062591847.1 or WP_062595913.1 or WP_062597191.1 or WP_082477213.1.

Genes: WP_062595886.1, WP_062593982.1, WP_062596184.1, WP_062595500.1, WP_062595901.1, WP_062595065.1, WP_062593624.1, WP_062594294.1, WP_062595063.1, WP_082477415.1, WP_062593264.1, WP_062594691.1, WP_062594733.1, WP_062594851.1, WP_062592727.1, WP_062596121.1, WP_062597243.1, WP_082476957.1, WP_082477213.1, WP_062595064.1, WP_156468227.1, WP_062595495.1, WP_062595878.1, WP_062592241.1, WP_062595246.1, WP_062596983.1, WP_062593989.1, WP_062596061.1, WP_062591847.1, WP_062593032.1, WP_062593820.1, WP_062592876.1, WP_062595306.1, WP_062591846.1, WP_062595794.1, WP_062597163.1, WP_062597164.1, WP_062595913.1, WP_062597191.1